BackhedF 2015 SID1 4M bin 20 (danielan49378-dotcom/spatial-dfba-microbiome): Valine, leucine, and isoleucine metabolism
Organism: an organism or community that the file does not name
21 reactions and 12 genes.
The model file names no subsystems; reactions are grouped by the subsystem or pathway that their identifiers have in BiGG, VMH, KEGG or MetaCyc, so a group may be only a fragment of its pathway.

1. 3-isopropylmalate dehydrogenase (EC 1.1.1.85) (IPMDr)
   3-Carboxy-2-hydroxy-4-methylpentanoate + Nicotinamide adenine dinucleotide <=> 3-Carboxy-4-methyl-2-oxopentanoate + Proton + Nicotinamide adenine dinucleotide - reduced  (cytosol)
   Genes: BackhedF_2015__SID1_4M__bin.20.fa.RAST.CDS.536

2. 2-Oxo-4-methyl-3-carboxypentanoate decarboxylation (OMCDC), EC 1.1.1.85
   3-Carboxy-4-methyl-2-oxopentanoate + Proton => 4-methyl-2-oxopentanoate + Carbon dioxide  (cytosol)

3. Leucine Transaminase (LEUTA), EC 2.6.1.42, 2.6.1.6, 2.6.1.67
   2-Oxoglutarate + L-leucine <=> 4-methyl-2-oxopentanoate + L-glutamate  (cytosol)
   Genes: BackhedF_2015__SID1_4M__bin.20.fa.RAST.CDS.614

4. Isoleucine Transaminase (ILETA), EC 2.6.1.42
   2-Oxoglutarate + L-isoleucine <=> 3-methyl-2-oxopentanoate + L-glutamate  (cytosol)
   Genes: BackhedF_2015__SID1_4M__bin.20.fa.RAST.CDS.614

5. Valine Transaminase (VALTA), EC 2.6.1.42, 2.6.1.6
   2-Oxoglutarate + L-valine <=> 3-methyl-2-oxobutanoate + L-glutamate  (cytosol)
   Genes: BackhedF_2015__SID1_4M__bin.20.fa.RAST.CDS.614

6. 3-methyl-2-oxobutanoate synthase (3MOBS)
   3-Carboxy-3-hydroxy-4-methylpentanoate + Coenzyme A + Proton <=> 3-methyl-2-oxobutanoate + Acetyl-CoA + Water  (cytosol)
   Genes: BackhedF_2015__SID1_4M__bin.20.fa.RAST.CDS.1729

7. Alpha-ketovalerate biosynthesis (AKVALS)
   2-Oxobutanoate + Acetyl-CoA + Water + Nicotinamide adenine dinucleotide => Alpha-Ketovalerate + Carbon dioxide + Coenzyme A + Proton + Nicotinamide adenine dinucleotide - reduced  (cytosol)

8. L-norvaline biosynthesis (NORVALS)
   Ammonium + Nicotinamide adenine dinucleotide - reduced + Alpha-Ketovalerate + Proton => Water + Nicotinamide adenine dinucleotide + L-Norvaline  (cytosol)

9. L-norvaline decarboxylase (NORVALDC)
   L-Norvaline => Carbon dioxide + N-butylamine  (cytosol)

10. Valine-pyruvate aminotransferase, reversible (VPAMTr), EC 2.6.1.66
   Pyruvate + L-valine <=> 3-methyl-2-oxobutanoate + L-alanine  (cytosol)
   Genes: BackhedF_2015__SID1_4M__bin.20.fa.RAST.CDS.807

11. 3-isopropylmalate dehydratase (IPPMIa), EC 4.2.1.33
   3-Carboxy-2-hydroxy-4-methylpentanoate <=> 2-Isopropylmaleate + Water  (cytosol)
   Genes: BackhedF_2015__SID1_4M__bin.20.fa.RAST.CDS.1602 or (BackhedF_2015__SID1_4M__bin.20.fa.RAST.CDS.1601 and BackhedF_2015__SID1_4M__bin.20.fa.RAST.CDS.1602) or BackhedF_2015__SID1_4M__bin.20.fa.RAST.CDS.1601

12. 2-isopropylmalate hydratase (IPPMIb), EC 4.2.1.33
   2-Isopropylmaleate + Water <=> 3-Carboxy-3-hydroxy-4-methylpentanoate  (cytosol)
   Genes: BackhedF_2015__SID1_4M__bin.20.fa.RAST.CDS.1602 or (BackhedF_2015__SID1_4M__bin.20.fa.RAST.CDS.1601 and BackhedF_2015__SID1_4M__bin.20.fa.RAST.CDS.1602) or BackhedF_2015__SID1_4M__bin.20.fa.RAST.CDS.1601

13. (R)-2,3-Dihydroxy-3-methylpentanoate:NADP+ oxidoreductase (23DHMPO)
   (R)-2,3-Dihydroxy-3-methylpentanoate + Nicotinamide adenine dinucleotide phosphate <=> (R)-3-Hydroxy-3-methyl-2-oxopentanoate + Proton + Nicotinamide adenine dinucleotide phosphate - reduced  (cytosol)
   Genes: BackhedF_2015__SID1_4M__bin.20.fa.RAST.CDS.1480 or BackhedF_2015__SID1_4M__bin.20.fa.RAST.CDS.1936

14. (S)-2-Aceto-2-hydroxybutanoate isomerase (2AHBUTI)
   (S)-2-Aceto-2-hydroxybutanoate <=> (R)-3-Hydroxy-3-methyl-2-oxopentanoate  (cytosol)
   Genes: BackhedF_2015__SID1_4M__bin.20.fa.RAST.CDS.1480 or BackhedF_2015__SID1_4M__bin.20.fa.RAST.CDS.1936

15. Ketol-acid reductoisomerase (2,3-dihydroxy-3-methylbutanoate) (KARA1), EC 1.1.1.383, 1.1.1.86
   (R)-2,3-Dihydroxy-3-methylbutanoate + Nicotinamide adenine dinucleotide phosphate <=> (S)-2-Acetolactate + Proton + Nicotinamide adenine dinucleotide phosphate - reduced  (cytosol)
   Genes: BackhedF_2015__SID1_4M__bin.20.fa.RAST.CDS.1936 or BackhedF_2015__SID1_4M__bin.20.fa.RAST.CDS.1480

16. (S)-2-Acetolactate isomerase (ALACI)
   (S)-2-Acetolactate <=> 2-Oxo-3-hydroxyisovalerate  (cytosol)
   Genes: BackhedF_2015__SID1_4M__bin.20.fa.RAST.CDS.1480 or BackhedF_2015__SID1_4M__bin.20.fa.RAST.CDS.1936

17. Ketol-acid reductoisomerase (2,3-dihydroxy-3-methylbutanoate) (KARA3)
   (R)-2,3-Dihydroxy-3-methylbutanoate + Nicotinamide adenine dinucleotide phosphate <=> 2-Oxo-3-hydroxyisovalerate + Proton + Nicotinamide adenine dinucleotide phosphate - reduced  (cytosol)
   Genes: BackhedF_2015__SID1_4M__bin.20.fa.RAST.CDS.1936 or BackhedF_2015__SID1_4M__bin.20.fa.RAST.CDS.1480

18. Dihydroxy-acid dehydratase (2,3-dihydroxy-3-methylbutanoate) (DHAD1), EC 4.2.1.9
   (R)-2,3-Dihydroxy-3-methylbutanoate => 3-methyl-2-oxobutanoate + Water  (cytosol)
   Genes: BackhedF_2015__SID1_4M__bin.20.fa.RAST.CDS.362

19. Dihydroxy-acid dehydratase (2,3-dihydroxy-3-methylpentanoate) (DHAD2), EC 4.2.1.9
   (R)-2,3-Dihydroxy-3-methylpentanoate => 3-methyl-2-oxopentanoate + Water  (cytosol)
   Genes: BackhedF_2015__SID1_4M__bin.20.fa.RAST.CDS.362

20. L-Threonine Deaminase (THRD_L), EC 4.3.1.19
   L-threonine => 2-Oxobutanoate + Ammonium  (cytosol)
   Genes: BackhedF_2015__SID1_4M__bin.20.fa.RAST.CDS.1980

21. (S)-2-Aceto-2-hydroxybutanoate pyruvate-lyase (carboxylating) (ACHBPL)
   2-Oxobutanoate + Hydroxy ethyl Thiamin diphosphate <=> (S)-2-Aceto-2-hydroxybutanoate + Thiamine diphosphate  (cytosol)
   Genes: BackhedF_2015__SID1_4M__bin.20.fa.RAST.CDS.1765 and BackhedF_2015__SID1_4M__bin.20.fa.RAST.CDS.1766